One subsystem of Path2Models BMID000000142332, a genome-scale metabolic model of Helicobacter pylori XZ274: 2 reactions and 2 genes.
The model assigns no subsystems; reactions are grouped by the KEGG pathway of their KEGG reaction, so a group may be only a fragment of its pathway. Arrows are two-way because the pipeline did not curate directions.

1. succinyl-CoA:acetoacetate CoA-transferase, EC 2.8.3.5
   acetoacetate + succinyl-CoA(5-) <=> acetoacetyl-CoA(4-) + succinate(2-)  (intracellular)
   Genes: MWE_0815

2. Acetyl-CoA:acetyl-CoA C-acetyltransferase, EC 2.3.1.16, 2.3.1.9
   CoA + acetoacetyl-CoA(4-) <=> 2 acetyl-CoA(4-)  (intracellular)
   Genes: MWE_0816

Genes: MWE_0816, MWE_0815

Subsystem: Synthesis and degradation of ketone bodies